Cardiolipin Biosynthesis CL(8:0/a-15:0/i-15:0/19:0) (PW365113)

Organism: Homo sapiens
Category: Metabolic

Reactions among these elements:
1. Dihydroxyacetone phosphate + NADH => Glycerol 3-phosphate + NAD; catalysed by Glycerol-3-phosphate dehydrogenase [NAD(+)], cytoplasmic (GPD1)
2. Octanoyl-CoA + Glycerol 3-phosphate => Coenzyme A + LysoPA(8:0/0:0); catalysed by Glycerol-3-phosphate acyltransferase (GPAM)
3. LysoPA(8:0/0:0) + Anteisopentadecanoyl-CoA => Coenzyme A + PA(8:0/a-15:0); catalysed by 1-Acyl-sn-glycerol-3-phosphate acyltransferase epsilon

Proteins:
Glycerol-3-phosphate dehydrogenase [NAD(+)], cytoplasmic (GPD1, P21695); 1-Acyl-sn-glycerol-3-phosphate acyltransferase epsilon (AGPAT5, Q9NUQ2); Phosphatidate cytidylyltransferase 2 (CDS2, O95674); CDP-diacylglycerol--glycerol-3-phosphate 3-phosphatidyltransferase, mitochondrial (PGS1, Q32NB8); Phosphatidylglycerophosphatase and protein-tyrosine phosphatase 1 (PTPMT1, Q8WUK0); Cardiolipin synthase (CRLS1, Q9UJA2); Glycerol-3-phosphate acyltransferase

Genes in the diagram:
GPAM

Metabolites:
Anteisopentadecanoyl-CoA; Coenzyme A; Cytidine monophosphate; Cytidine triphosphate; Dihydroxyacetone phosphate; Glycerol 3-phosphate; Hydrogen Ion; LysoPA(8:0/0:0); NAD; NADH; Octanoyl-CoA; PA(8:0/a-15:0); PG(16:0/16:0); Phosphate; Pyrophosphate; Water

Summary:
Cardiolipin (CL) is an important component of the inner mitochondrial membrane where it constitutes about 20% of the total lipid composition. It is essential for the optimal function of numerous enzymes that are involved in mitochondrial energy metabolism (Wikipedia). Cardiolipin biosynthesis occurs mainly in the mitochondria, but there also exists an alternative synthesis route for CDP-diacylglycerol that takes place in the endoplasmic reticulum. This second route may supplement this pathway. All membrane-localized enzymes are coloured dark green in the image. First, dihydroxyacetone phosphate (or glycerone phosphate) from glycolysis is used by the cytosolic enzyme glycerol-3-phosphate dehydrogenase [NAD(+)] to synthesize sn-glycerol 3-phosphate. Second, the mitochondrial outer membrane enzyme glycerol-3-phosphate acyltransferase esterifies an acyl-group to the sn-1 position of sn-glycerol 3-phosphate to form 1-acyl-sn-glycerol 3-phosphate (lysophosphatidic acid or LPA). Third, the enzyme 1-acyl-sn-glycerol-3-phosphate acyltransferase converts LPA into phosphatidic acid (PA or 1,2-diacyl-sn-glycerol 3-phosphate) by esterifying an acyl-group to the sn-2 position of the glycerol backbone. PA is then transferred to the inner mitochondrial membrane to continue cardiolipin synthesis. Fourth, magnesium-dependent phosphatidate cytidylyltransferase catalyzes the conversion of PA into CDP-diacylglycerol. Fifth, CDP-diacylglycerol--glycerol-3-phosphate 3-phosphatidyltransferase synthesizes phosphatidylglycerophosphate (PGP). Sixth, phosphatidylglycerophosphatase and protein-tyrosine phosphatase dephosphorylates PGP to form phosphatidylglycerol (PG). Last, cardiolipin synthase catalyzes the synthesis of cardiolipin by transferring a phosphatidyl group from a second CDP-diacylglycerol to PG. It requires a divalent metal cation cofactor.

References:
PMID 16678169, PMID 21173190, PMID 22409430, PMID 18238778, PMID 16460752